glutamate degradation in Arabidopsis thaliana
Subsystem of ArabidopsisCoreModel (emilpaulitz/PCM), a genome-scale metabolic model of Arabidopsis thaliana. It holds 5 reactions and 9 genes.

1. Glu decarboxylase, EC 4.1.1.15
   H+ + L-Glutamate -> CO2 + 4-Aminobutyrate  (cytosol)
   Genes: GAD or GAD2 or GAD3 or GAD4 or GAD5

2. GABA transaminase, EC 2.6.1.19
   Pyruvate + 4-Aminobutyrate <-> L-Alanine + Succinate semialdehyde  (mitochondrion)
   Genes: POP2

3. SCA-SeA dehydrogenase, EC 1.2.1.24
   NAD+ + H2O + Succinate semialdehyde -> 2 H+ + NADH + Succinate  (mitochondrion)
   Genes: ALDH5F1

4. Glu dehydrogenase, EC 1.4.1.2
   NAD+ + H2O + L-Glutamate -> H+ + NADH + 2-Oxoglutarate + Ammonia  (mitochondrion)
   Genes: GDH1 or GDH2

5. GABA transaminase, EC 2.6.1.19
   2-Oxoglutarate + 4-Aminobutyrate -> L-Glutamate + Succinate semialdehyde  (mitochondrion)
   Genes: POP2